AGORA2 Klebsiella pneumoniae UHKPC04: Heme synthesis
Organism: Klebsiella pneumoniae UHKPC04
9 reactions and 10 genes.
Reactions are grouped by the subsystem they have in other AGORA2 strains.

reaction | equation | compartment | EC | gene rule | PMID
FCLTc: Ferrochelatase, Cytosol | Fe2+ + Protoporphyrin => 2 H+ + Protoheme | cytoplasm | - | HK33_RS24050 | -
HEMEOS: Heme O synthase | Farnesyl diphosphate + H2O + Protoheme => Heme O + Diphosphate | cytoplasm | 2.5.1.- | HK33_RS23710 | -
G1SAT: glutamate-1-semialdehyde aminotransferase | L-Glutamate 1-semialdehyde <=> 5-Amino-4-oxopentanoate | cytoplasm | 5.4.3.8 | HK33_RS20215 | -
PPBNGS: Porphobilinogen Synthase | 2 5-Amino-4-oxopentanoate => 2 H2O + H+ + Porphobilinogen | cytoplasm | 4.2.1.24 | HK33_RS23330 or WP_002917672.1 | -
HMBS: Hydroxymethylbilane Synthase | H2O + 4 Porphobilinogen => Hydroxymethylbilane + 4 Ammonium | cytoplasm | 2.5.1.61, 4.3.1.8 | HK33_RS04795 | -
UPP3S: Uroporphyrinogen-Iii Synthase | Hydroxymethylbilane => H2O + Uroporphyrinogen III | cytoplasm | 4.2.1.75 | HK33_RS04800 or WP_002883380.1 | -
UPPDC1: Uroporphyrinogen Decarboxylase (Uroporphyrinogen Iii) | 4 H+ + Uroporphyrinogen III => 4 CO2 + Coproporphyrinogen III | cytoplasm | 4.1.1.37 | HK33_RS12035 | -
CPPPGO: Coproporphyrinogen Oxidase (O2 Required) | Coproporphyrinogen III + 2 H+ + O2 => 2 CO2 + 2 H2O + Protoporphyrinogen IX | cytoplasm | 1.3.3.3 | HK33_RS15430 | -
UPPDC2b: uroporphyrinogen decarboxylase (uroporphyrinogen I) | UroporphyrinogenI + 4 H+ => 4 CO2 + Coproporphyrinogen I | cytoplasm | 4.1.1.37 | HK33_RS12035 | -